Pathway: Cyanoamino acid metabolism - Mycobacterium sp. JS623
KEGG pathway msa00460
Organism: Mycobacterium sp. JS623 (Prokaryotes > Bacteria > Actinomycetota > Mycobacterium)
The steps and any description are KEGG's general ones. This genome's genes are matched to them by orthology.
Class: Metabolism > Metabolism of other amino acids

Reactions:
* Formamide => Ammonia. Formamide + H2O <=> Formate + Ammonia (R00524, EC 3.5.1.49). Catalysed by formamidase: Mycsm_00616.
* L-Asparagine => L-Aspartate. L-Asparagine + H2O <=> L-Aspartate + Ammonia (R00485, EC 3.5.1.1). Catalysed by L-asparaginase: Mycsm_02927.
* 3-Cyano-L-alanine => gamma-Glutamyl-beta-cyanoalanine. 3-Cyano-L-alanine + L-Glutamate <=> gamma-Glutamyl-beta-cyanoalanine + H2O (R03970, EC 2.3.2.2). Catalysed by gamma-glutamyltranspeptidase / glutathione hydrolase: Mycsm_00611, Mycsm_02853.
* 3-Aminopropiononitrile => gamma-Glutamyl-beta-aminopropiononitrile. 3-Aminopropiononitrile + L-Glutamate <=> gamma-Glutamyl-beta-aminopropiononitrile + H2O (R03971, EC 2.3.2.2). Catalysed by gamma-glutamyltranspeptidase / glutathione hydrolase: Mycsm_00611, Mycsm_02853.
* Glycine <=> L-Serine. 5,10-Methylenetetrahydrofolate + Glycine + H2O <=> Tetrahydrofolate + L-Serine (R00945, EC 2.1.2.1). Catalysed by glycine hydroxymethyltransferase: Mycsm_03746, Mycsm_05067.
